AGORA2 Salmonella enterica subsp enterica serovar Agona str 54 O 08: Glutamate metabolism
Organism: Salmonella enterica subsp enterica serovar Agona str 54 O 08
12 reactions and 18 genes.

- D-Glutamate ⇌ 5-Oxo-D-proline + Water in the cytosol. D-Glutamate hydro-lyase (cyclizing), encoded by SA54_RS17900.
- D-Glutamate ⇌ L-glutamate in the cytosol. glutamate racemase (EC 5.1.1.3), encoded by 1265626.3.3695.peg. MetaNetX MNXR31606.
- 2-Oxoglutarate + L-alanine ⇌ L-glutamate + Pyruvate in the cytosol. L-Alanine Transaminase (EC 2.6.1.2), encoded by 1265626.3.558.peg. Rhea 19456; KEGG R00258; MetaNetX MNXR95698.
- ATP + L-glutamate + proton ⇌ ADP + L-Glutamyl 1-phosphate in the cytosol. ATP:L-glutamate 1-phosphotransferase, encoded by SA54_RS07405 or WP_000111274.1.
- ATP + L-glutamate + Ammonium → ADP + L-glutamine + proton + hydrogenphosphate in the cytosol. Glutamine Synthetase (EC 6.3.1.2), encoded by 1265626.3.3546_18.peg. Rhea 16172; KEGG R00253; MetaNetX MNXR100024.
- L-glutamine + Water → L-glutamate + Ammonium in the cytosol. glutaminase (EC 1.4.1.13, 1.4.7.1, 3.5.1.2, 3.5.1.38, 4.3.3.6, 6.3.4.2, 6.3.5.2, 6.3.5.4, 6.3.5.5), encoded by 1265626.3.2767.peg. Rhea 15892; KEGG R00256; MetaNetX MNXR100030.
- L-glutamate + proton → 4-Aminobutanoate + Carbon dioxide in the cytosol. Glutamate Decarboxylase (EC 4.1.1.15), encoded by WP_001278580.1 or WP_000978690.1. Rhea 17788; KEGG R00261; MetaNetX MNXR95942.
- 4-Aminobutanoate + 2-Oxoglutarate → L-glutamate + Succinic semialdehyde in the cytosol. 4-aminobutyrate transaminase (EC 2.6.1.19), encoded by SA54_RS08770.
- 2 L-glutamate + Nicotinamide adenine dinucleotide phosphate ⇌ 2-Oxoglutarate + L-glutamine + proton + Nicotinamide adenine dinucleotide phosphate - reduced in the cytosol. L-Glutamate:NADP+ oxidoreductase (transaminating) (EC 1.4.1.13), encoded by SA54_RS14365 and (SA54_RS17955 or SA54_RS14770 or SA54_RS14370). MetaNetX MNXR31609.
- 2-Oxoglutarate + L-glutamine + proton + Nicotinamide adenine dinucleotide - reduced → 2 L-glutamate + Nicotinamide adenine dinucleotide in the cytosol. glutamate synthase (NADH2) (EC 1.4.1.13), encoded by 1265626.3.1682_1.peg or 1265626.3.1683_2.peg or 1265626.3.1764_2.peg. MetaNetX MNXR31608.
- 1-Pyrroline-5-carboxylate + 2 Water + Nicotinamide adenine dinucleotide → L-glutamate + proton + Nicotinamide adenine dinucleotide - reduced in the cytosol. 1-pyrroline-5-carboxylate dehydrogenase (EC 1.5.1.12), encoded by SA54_RS20270. MetaNetX MNXR69619.
- L-Glutamate 5-semialdehyde + Water + Nicotinamide adenine dinucleotide → L-glutamate + 2 proton + Nicotinamide adenine dinucleotide - reduced in the cytosol. 1-pyrroline-5-carboxylate dehydrogenase (EC 1.5.1.12), encoded by SA54_RS20270. MetaNetX MNXR32297.